Phenylalanine metabolism in Saccharomyces cerevisiae S288C
Subsystem of Model Exported from COBRA Toolbox (hongzhonglu/yeast_GEM_multi_omics_analysis), a genome-scale metabolic model of Saccharomyces cerevisiae S288C. It holds 5 reactions and 9 genes.

1. aldehyde dehydrogenase (2-phenylethanol, NAD) (r_0169)
   H+ + NADH + phenylacetaldehyde → 2-phenylethanol + NAD  (cytoplasm)
   Genes: ADH5 [YBR145W] or SFA1 [YDL168W] or ADH1 [YOL086C]

2. aldehyde dehydrogenase (2-phenylethanol, NAD) (r_0170)
   H+ + NADH + phenylacetaldehyde → 2-phenylethanol + NAD  (cytoplasm)
   Genes: ADH4 [YGL256W] or ADH3 [YMR083W]

3. aldehyde dehydrogenase (2-phenylethanol, NADP) (r_0171)
   H+ + NADPH + phenylacetaldehyde → 2-phenylethanol + NADP(+)  (cytoplasm)
   Genes: ADH7 [YCR105W] or ADH6 [YMR318C]

4. aldehyde dehydrogenase (phenylacetaldehyde, NAD) (r_0185)
   H2O + NAD + phenylacetaldehyde → 2 H+ + NADH + phenylacetic acid  (cytoplasm)
   Genes: ALD3 [YMR169C] or ALD2 [YMR170C]

5. R06790 (r_4568)
   H+ + phenylacetic acid → 4-hydroxyphenyl acetate  (cytoplasm)
   Note: metabolites observed in metabolomics data (PR #156) | MetaNetX ID curated (PR #220)

Genes: ADH5, SFA1, ADH1, ADH4, ADH3, ADH7, ADH6, ALD3, ALD2